blankName (saracardoso/Metabolic_Models): Ether lipid metabolism
Organism: Homo sapiens
8 reactions and 40 genes.

- 2-acyl-1-alkyl-sn-glycero-3-phosphate + H2O → 1-alkyl-2-acylglycerol + Pi in the cytosol. MAR07598 (EC 3.1.3.4), encoded by PLPP1 or LPIN2 or PLPPR2 or PLPPR4 or PLPPR3 or LPIN3 or LPIN1 or PLPP2 or PLPP5 or PLPP3 or PLPP4.
- 1-alkyl-2-acylglycerol + CDP-choline → 1-radyl-2-acyl-sn-glycero-3-phosphocholine + CMP + H+ in the cytosol. MAR07600 (EC 2.7.8.2), encoded by CHPT1 or CEPT1.
- 1-radyl-2-acyl-sn-glycero-3-phosphocholine + H2O → 1-organyl-2-lyso-sn-glycero-3-phosphocholine + H+ + fatty acid pool in the cytosol. MAR07615 (EC 3.1.1.4), encoded by PLA2G10 or PLA2G3 or PLA2G4C or PLA2G4A or PLA2G2D or PLA2G12A or PLA2G5 or PLA2G12B or PLA2G2F or PLA2G4D or PLB1 or PLA2G4F or JMJD7-PLA2G4B or PLA2G1B or PLAAT3 or PLA2G6 or PLA2G2C or PLA2G4E or PLA2G2A or PLA2G2E or PLA2G4B. Closed in the default model.
- 1-organyl-2-lyso-sn-glycero-3-phosphocholine + acyl-CoA pool → 1-radyl-2-acyl-sn-glycero-3-phosphocholine + CoA in the cytosol. MAR07614 (EC 2.3.1.23), encoded by LPCAT2 or LPCAT3 or LPCAT1 or LPCAT4. Closed in the default model.
- 1-alkyl-2-acetyl-sn-glycerol + CDP-choline ⇌ 2-acetyl-1-alkyl-sn-glycero-3-phosphocholine + CMP + H+ in the cytosol. MAR07610 (EC 2.7.8.2), encoded by CHPT1 or CEPT1.
- 2 H+ + 2 NADPH + acyl-CoA pool → CoA + 2 NADP+ + Hydroxy Alkyl Chain in the peroxisome. fatty acyl-CoA reduction, encoded by FAR2 or FAR1.
- 1-(1-alkenyl)-sn-glycero-3-phosphoethanolamine + acyl-CoA pool → CoA + O-1-alk-1-enyl-2-acyl-sn-glycero-3-phosphoethanolamine in the cytosol. MAR07602 (EC 2.3.1.23), encoded by LPCAT2 or LPCAT3 or LPCAT1 or LPCAT4. Closed in the default model.
- H2O + O-1-alk-1-enyl-2-acyl-sn-glycero-3-phosphoethanolamine → 1-(1-alkenyl)-sn-glycero-3-phosphoethanolamine + H+ + fatty acid pool in the cytosol. MAR07603 (EC 3.1.1.4), encoded by PLA2G10 or PLA2G3 or PLA2G4C or PLA2G4A or PLA2G2D or PLA2G12A or PLA2G5 or PLA2G12B or PLA2G2F or PLA2G4D or PLB1 or PLA2G4F or JMJD7-PLA2G4B or PLA2G1B or PLAAT3 or PLA2G6 or PLA2G2C or PLA2G4E or PLA2G2A or PLA2G2E or PLA2G4B. Closed in the default model.